# Cardiolipin Biosynthesis CL(18:2(9Z,12Z)/18:2(9Z,12Z)/20:2(11Z,14Z)/20:5(5Z,8Z,11Z,14Z,17Z)) (SMP0217715)

Organism: Homo sapiens
Category: Metabolite Pathway / Metabolic

## Description
Cardiolipin (CL) is an important component of the inner mitochondrial membrane where it constitutes about 20% of the total lipid composition. It is essential for the optimal function of numerous enzymes that are involved in mitochondrial energy metabolism (Wikipedia). Cardiolipin biosynthesis occurs mainly in the mitochondria, but there also exists an alternative synthesis route for CDP-diacylglycerol that takes place in the endoplasmic reticulum. This second route may supplement this pathway. All membrane-localized enzymes are coloured dark green in the image. First, dihydroxyacetone phosphate (or glycerone phosphate) from glycolysis is used by the cytosolic enzyme glycerol-3-phosphate dehydrogenase [NAD(+)] to synthesize sn-glycerol 3-phosphate. Second, the mitochondrial outer membrane enzyme glycerol-3-phosphate acyltransferase esterifies an acyl-group to the sn-1 position of sn-glycerol 3-phosphate to form 1-acyl-sn-glycerol 3-phosphate (lysophosphatidic acid or LPA). Third, the enzyme 1-acyl-sn-glycerol-3-phosphate acyltransferase converts LPA into phosphatidic acid (PA or 1,2-diacyl-sn-glycerol 3-phosphate) by esterifying an acyl-group to the sn-2 position of the glycerol backbone. PA is then transferred to the inner mitochondrial membrane to continue cardiolipin synthesis. Fourth, magnesium-dependent phosphatidate cytidylyltransferase catalyzes the conversion of PA into CDP-diacylglycerol. Fifth, CDP-diacylglycerol--glycerol-3-phosphate 3-phosphatidyltransferase synthesizes phosphatidylglycerophosphate (PGP). Sixth, phosphatidylglycerophosphatase and protein-tyrosine phosphatase dephosphorylates PGP to form phosphatidylglycerol (PG). Last, cardiolipin synthase catalyzes the synthesis of cardiolipin by transferring a phosphatidyl group from a second CDP-diacylglycerol to PG. It requires a divalent metal cation cofactor.

## References
PMID 16678169, PMID 21173190, PMID 22409430, PMID 18238778, PMID 16460752, PMID 24549054, PMID 7772607, PMID 14702039, PMID 17974005